Path2Models BMID000000141386: Nitrogen metabolism
Organism: Sulfolobus tokodaii (strain DSM 16993 / JCM 10545 / NBRC 100140 / 7)
6 reactions and 6 genes.
The model assigns no subsystems; reactions are grouped by the KEGG pathway of their KEGG reaction, so a group may be only a fragment of its pathway. Arrows are two-way because the pipeline did not curate directions.

- H(+) + L-glutamine zwitterion + ADP + phosphate <-> NH4(+) + ATP + L-glutamate in the intracellular. L-Glutamate:ammonia ligase (ADP-forming) (EC 6.3.1.2), encoded by STK_RS00820 [ST0156] or STK_RS03230 [ST0568] or glnA [ST1387].
- H2O + NAD(+) + L-glutamate <-> H(+) + NADH(2-) + NH4(+) + 2-oxoglutarate in the intracellular. L-glutamate:NAD+ oxidoreductase (deaminating) (EC 1.4.1.2, 1.4.1.3, 1.4.1.4), encoded by STK_RS12395 [ST2241] or STK_RS06780 [ST1225].
- H2O + NADP(+) + L-glutamate <-> H(+) + NH4(+) + 2-oxoglutarate + NADPH in the intracellular. L-Glutamate:NADP+ oxidoreductase (deaminating) (EC 1.4.1.13, 1.4.1.2, 1.4.1.3, 1.4.1.4), encoded by STK_RS12395 [ST2241] or STK_RS06780 [ST1225].
- H(+) + NADH(2-) + 2-oxoglutarate + L-glutamine zwitterion <-> NAD(+) + 2 L-glutamate in the intracellular. L-glutamate:NAD+ oxidoreductase (transaminating) (EC 1.4.1.14), encoded by STK_RS06780 [ST1225] or STK_RS12395 [ST2241].
- H(+) + 2-oxoglutarate + L-glutamine zwitterion + NADPH <-> NADP(+) + 2 L-glutamate in the intracellular. L-Glutamate:NADP+ oxidoreductase (transaminating) (EC 1.4.1.13), encoded by STK_RS06780 [ST1225] or STK_RS12395 [ST2241].
- H(+) + CO(2) + carbamate <-> H(+) + isocyanic acid + bicarbonate in the intracellular. Cyanate C-N-lyase (EC 4.2.1.104), encoded by cynS [ST1023].